AGORA2 Variovorax paradoxus NBRC 15149: Phenylalanine metabolism
Organism: Variovorax paradoxus NBRC 15149
15 reactions and 24 genes.

- D-Erythrose 4-phosphate + H2O + Phosphoenolpyruvate -> 2-Dehydro-3-deoxy-D-arabino-heptonate 7-phosphate + phosphate in the cytosol. 3-deoxy-D-arabino-heptulosonate 7-phosphate synthetase (EC 4.1.2.15), encoded by unknown gene and (VPA02S_RS08135 or VPA02S_RS07845) and unknown gene. MetaNetX MNXR1486.
- 2-Dehydro-3-deoxy-D-arabino-heptonate 7-phosphate -> 3-Dehydroquinate + phosphate in the cytosol. 3-dehydroquinate synthase (EC 4.2.3.4), encoded by VPA02S_RS07140. MetaNetX MNXR1594.
- 3-Dehydroquinate -> 3-Dehydroshikimate + H2O in the cytosol. 3-dehydroquinate dehydratase, irreversible (EC 4.2.1.10), encoded by VPA02S_RS04275 or VPA02S_RS17890. MetaNetX MNXR55233.
- 3-Dehydroshikimate + H+ + NADPH <-> NADP+ + Shikimate in the cytosol. shikimate dehydrogenase (EC 1.1.1.25), encoded by VPA02S_RS08180 or VPA02S_RS26635 or VPA02S_RS26655 or VPA02S_RS17790. MetaNetX MNXR55917.
- ATP + Shikimate -> ADP + H+ + Shikimate 5-phosphate in the cytosol. shikimate kinase (EC 2.7.1.71), encoded by VPA02S_RS07145. MetaNetX MNXR4842.
- Phosphoenolpyruvate + Shikimate 5-phosphate <-> 5-O-(1-Carboxyvinyl)-3-phosphoshikimate + phosphate in the cytosol. 3-phosphoshikimate 1-carboxyvinyltransferase (EC 2.5.1.19), encoded by VPA02S_RS04770. MetaNetX MNXR4464.
- 5-O-(1-Carboxyvinyl)-3-phosphoshikimate -> chorismate + phosphate in the cytosol. chorismate synthase (EC 4.2.3.5), encoded by VPA02S_RS26490. MetaNetX MNXR1160.
- chorismate -> Prephenate in the cytosol. chorismate mutase (EC 5.4.99.5), encoded by VPA02S_RS18475. MetaNetX MNXR1159.
- H+ + Prephenate -> CO2 + H2O + keto-phenylpyruvate in the cytosol. prephenate dehydratase (EC 4.2.1.51), encoded by VPA02S_RS04760 or VPA02S_RS30645. MetaNetX MNXR4404.
- 2-Oxoglutarate + L-phenylalanine <-> L-glutamate + keto-phenylpyruvate in the cytosol. Phenylalanine Transaminase (EC 2.6.1.1, 2.6.1.42, 2.6.1.5, 2.6.1.57, 2.6.1.58, 2.6.1.9), encoded by ((VPA02S_RS05465 or VPA02S_RS07035) and unknown gene) or VPA02S_RS01700. Rhea 25155; KEGG R00694; MetaNetX MNXR102631.
- O2 + keto-phenylpyruvate -> 2-Hydroxyphenylacetate + CO2 in the cytosol. Phenylpyruvate:Oxygen Oxidoreductase (Hydroxylating, Decarboxylating) (EC 1.13.11.27), encoded by VPA02S_RS30650 or VPA02S_RS26680. Rhea 31110; KEGG R01372; MetaNetX MNXR103126.
- H2O + 2-Oxopent-4-enoate -> 4-Hydroxy-2-oxopentanoate in the cytosol. 2-oxopent-4-enoate hydratase (EC 4.2.1.80), encoded by VPA02S_RS28700 or VPA02S_RS11725. MetaNetX MNXR69594.
- ATP + CoA + phenylacetate -> AMP + phenylacetyl-CoA(4-) + Diphosphate in the cytosol. Phenylacetate Coenzyme A Ligase (EC 6.2.1.30), encoded by VPA02S_RS06685. Rhea 20959; KEGG R02539; MetaNetX MNXR102315.
- O2 + L-phenylalanine + 5,6,7,8-tetrahydrobiopterin -> 6,7-dihydrobiopterin + H2O + L-tyrosine in the cytosol. L-Phenylalanine,tetrahydrobiopterin:oxygen oxidoreductase (EC 1.14.16.1), encoded by VPA02S_RS30640. MetaNetX MNXR83662.
- O2 + L-phenylalanine + 5,6,7,8-tetrahydrobiopterin -> 4a-hydroxytetrahydrobiopterin + L-tyrosine in the cytosol. L-Phenylalanine, Tetrahydrobiopterin:Oxygen Oxidoreductase (4-Hydroxylating), encoded by VPA02S_RS30640. Rhea 15904; KEGG R01518; MetaNetX MNXR102633.

Genes: VPA02S_RS18475, VPA02S_RS26490, VPA02S_RS08135, VPA02S_RS07845, VPA02S_RS07140, VPA02S_RS04275, VPA02S_RS17890, VPA02S_RS28700, VPA02S_RS11725, VPA02S_RS06685, VPA02S_RS30640, VPA02S_RS05465, VPA02S_RS07035, VPA02S_RS01700, VPA02S_RS04760, VPA02S_RS30645, VPA02S_RS30650, VPA02S_RS26680, VPA02S_RS04770, VPA02S_RS08180, VPA02S_RS26635, VPA02S_RS26655, VPA02S_RS17790, VPA02S_RS07145